A KEGG organism pathway
Organism: Clostridium beijerinckii NCIMB 14988 (Prokaryotes > Bacteria > Clostridia > Clostridium)
Genes are placed on KEGG's reference pathway by orthology. The organism may not use every step.

[Genes]
  LF65_00387: DNA ligase (NAD(+)) LigA [K01972; EC 6.5.1.2]
  LF65_00882: DNA polymerase I [K02335; EC 2.7.7.7]
  LF65_00386: ATP-dependent DNA helicase PcrA [K03657; EC 5.6.2.4]
  LF65_01475: ATP-dependent DNA helicase [K03657; EC 5.6.2.4]
  LF65_02514: AAA family ATPase [K03657; EC 5.6.2.4]
  LF65_02757: helicase [K03657; EC 5.6.2.4]
  LF65_03550: DNA helicase UvrD [K03657; EC 5.6.2.4]
  LF65_05332: ATP-dependent DNA helicase [K03657; EC 5.6.2.4]
  LF65_05467: excinuclease ABC subunit A [K03701]
  LF65_05468: excinuclease ABC subunit B [K03702]
  LF65_00108: transcription-repair coupling factor [K03723; EC 5.6.2.4]
  LF65_05488: ATP-dependent helicase [K10844; EC 5.6.2.3]

This pathway is Nucleotide excision repair - Clostridium beijerinckii NCIMB 14988.
KEGG pathway cbei03420
Class: Genetic Information Processing > Replication and repair
